Propanoate metabolism in Liquorilactobacillus mali KCTC 3596 = DSM 20444
Subsystem of Lactobacillus mali KCTC 3596 = DSM 20444 (Tjmoutinho/Lactobacillus), a genome-scale metabolic model of Liquorilactobacillus mali KCTC 3596 = DSM 20444. It holds 9 reactions and 15 genes.
The model file names no subsystems; reactions are grouped by the subsystem or pathway that their identifiers have in BiGG, VMH, KEGG or MetaCyc, so a group may be only a fragment of its pathway.

reaction | equation | compartment | EC | gene rule | PMID
(S)-2-Methyl-3-oxopropanoyl-CoA:pyruvate carboxyltransferase | Pyruvate + D-methylmalonyl-CoA <=> Oxaloacetate + Propionyl-CoA | cytosol | 2.1.3.1 | 1046596_._6_._peg_._1403 | -
Malonyl-CoA:pyruvate carboxytransferase | Pyruvate + Malonyl-CoA <=> Acetyl-CoA + Oxaloacetate | cytosol | 2.1.3.1 | 1046596_._6_._peg_._1403 | -
propanoyl-CoA:formate C-propanoyltransferase | CoA + 2-Oxobutyrate <=> Formate + Propionyl-CoA | cytosol | 2.3.1.-, 2.3.1.54 | 1046596_._6_._peg_._2641 | -
propanoyl-CoA:phosphate propanoyltransferase | Phosphate + Propionyl-CoA <=> CoA + Propionyl phosphate | cytosol | 2.3.1.-, 2.3.1.222, 2.3.1.8 | 1046596_._6_._peg_._26 | -
ATP:propanoate phosphotransferase | ATP + Propionate <=> ADP + Propionyl phosphate | cytosol | 2.7.2.1, 2.7.2.15 | 1046596_._6_._peg_._1778 or 1046596_._6_._peg_._2444 or 1046596_._6_._peg_._445 or 1046596_._6_._peg_._71 | -
3-oxopropanoate:NADP+ oxidoreductase (CoA-malonylating) | NADP + CoA + 3-Oxopropanoate <=> NADPH + H+ + Malonyl-CoA | cytosol | 1.2.1.-, 1.2.1.18, 1.2.1.75 | 1046596_._6_._peg_._2318 | -
(S)-Methylmalonyl-CoA hydrolase | H2O + D-methylmalonyl-CoA <=> CoA + H+ + Methylmalonate | cytosol | 3.1.2.17 | 1046596_._6_._peg_._1071 | -
Propane-1,3-diol:NAD+ 1-oxidoreductase | NADH + H+ + Propanal <=> NAD + Optal | cytosol | 1.1.1.1, 1.1.1.202 | 1046596_._6_._peg_._1992 or 1046596_._6_._peg_._1993 or 1046596_._6_._peg_._2658 | -
2-Hydroxybutyrate:NAD+ oxidoreductase | NAD + 2-Hydroxybutyrate <=> NADH + H+ + 2-Oxobutyrate | cytosol | 1.1.1.27 | 1046596_._6_._peg_._1437 or 1046596_._6_._peg_._1804 or 1046596_._6_._peg_._1807 | -